Pentose phosphate pathway in Streptococcus pneumoniae SP11 BS70
Subsystem of AGORA2 Streptococcus pneumoniae SP11 BS70, a genome-scale metabolic model of Streptococcus pneumoniae SP11 BS70, version 2.01. It holds 16 reactions and 16 genes.

1. 2-dehydro-3-deoxy-D-gluconate-6-phosphate (EDA_R), EC 4.1.2.14
   2-Dehydro-3-deoxy-D-gluconate 6-phosphate <-> Glyceraldehyde 3-phosphate + Pyruvate  (cytosol)
   Genes: 406559.5.307_1.peg
   MetaNetX MNXR55318

2. 2-Deoxy-D-ribose-5-phosphate acetaldehyde-lyase (DRPAr), EC 4.1.2.4
   2-deoxy-D-ribose 5-phosphate(2-) <-> Acetaldehyde + Glyceraldehyde 3-phosphate  (cytosol)
   Genes: CGSSP11BS70_RS15220
   MetaNetX MNXR50871

3. Transketolase (TKT1), EC 2.2.1.1
   alpha-D-Ribose 5-phosphate + D-xylulose 5-phosphate(2-) <-> Glyceraldehyde 3-phosphate + Sedoheptulose 7-phosphate  (cytosol)
   Genes: 406559.5.1405_44.peg or 406559.5.1406_43.peg or 406559.5.2033_42.peg
   MetaNetX MNXR104868

4. Transketolase (TKT2), EC 2.2.1.1
   D-Erythrose 4-phosphate + D-xylulose 5-phosphate(2-) <-> D-Fructose 6-phosphate + Glyceraldehyde 3-phosphate  (cytosol)
   Genes: 406559.5.1405_44.peg or 406559.5.1406_43.peg or 406559.5.2033_42.peg
   KEGG R01830; MetaNetX MNXR104869

5. ATPSedoheptulose 7-phosphate 1-phosphotransferase (PFK_3), EC 2.7.1.11
   ATP + Sedoheptulose 7-phosphate -> ADP + H+ + Sedoheptulose 1,7-bisphosphate  (cytosol)
   Genes: CGSSP11BS70_RS14920
   MetaNetX MNXR4174

6. Sedoheptulose 1,7-bisphosphate D-glyceraldehyde-3-phosphate-lyase (FBA3), EC 4.1.2.13
   Sedoheptulose 1,7-bisphosphate <-> Dihydroxyacetone phosphate + D-Erythrose 4-phosphate  (cytosol)
   Genes: CGSSP11BS70_RS19770
   MetaNetX MNXR2186

7. 6-Phosphogluconolactonase (PGL), EC 3.1.1.31
   6-phospho-D-glucono-1,5-lactone + H2O -> 6-Phospho-D-gluconate + H+  (cytosol)
   Genes: 406559.5.876_32.peg
   Rhea 12559; KEGG R02035; MetaNetX MNXR102539

8. Phosphogluconate Dehydrogenase (GND), EC 1.1.1.351, 1.1.1.44
   6-Phospho-D-gluconate + NADP+ -> CO2 + NADPH + D-ribulose 5-phosphate(2-)  (cytosol)
   Genes: 406559.5.359_18.peg or 406559.5.360_18.peg
   Rhea 10119; KEGG R01528; MetaNetX MNXR100389

9. Ribulose 5-Phosphate 3-Epimerase (RPE), EC 5.1.3.1
   D-ribulose 5-phosphate(2-) <-> D-xylulose 5-phosphate(2-)  (cytosol)
   Genes: CGSSP11BS70_RS20670
   KEGG R01529; MetaNetX MNXR104083

10. Ribose-5-Phosphate Isomerase (RPI), EC 5.3.1.6
   alpha-D-Ribose 5-phosphate <-> D-ribulose 5-phosphate(2-)  (cytosol)
   Genes: 406559.5.601_39.peg
   MetaNetX MNXR104084

11. Phosphopentomutase (PPM), EC 5.4.2.-, 5.4.2.2, 5.4.2.7
   alpha-D-Ribose 1-phosphate <-> alpha-D-Ribose 5-phosphate  (cytosol)
   Genes: CGSSP11BS70_RS15285
   MetaNetX MNXR103115

12. Phosphoribosylpyrophosphate Synthetase (PRPPS), EC 2.7.6.1
   ATP + alpha-D-Ribose 5-phosphate <-> AMP + H+ + 5-Phospho-alpha-D-ribose 1-diphosphate  (cytosol)
   Genes: CGSSP11BS70_RS20020 or CGSSP11BS70_RS12565
   MetaNetX MNXR103215

13. L-ribulokinase (L-ribulose) (RBK_L1), EC 2.7.1.16
   ATP + L-Ribulose -> ADP + H+ + L-Ribulose 5-phosphate  (cytosol)
   MetaNetX MNXR5448

14. Xylitol Dehydrogenase (D-Xyulose-Forming) (XYLTD_Dr), EC 1.1.1.9
   NAD+ + xylitol <-> H+ + NADH + D-xylulose  (cytosol)
   Genes: CGSSP11BS70_RS22590
   MetaNetX MNXR84426

15. Xylulokinase (XYLK), EC 2.7.1.17
   ATP + D-xylulose -> ADP + H+ + D-xylulose 5-phosphate(2-)  (cytosol)
   KEGG R01639; MetaNetX MNXR105255

16. 2-Deoxy-D-Ribose 1-Phosphate 1, 5-Phosphomutase Ec:5.4.2.7 (r0570)
   2-Deoxy-D-ribose 1-phosphate <-> 2-deoxy-D-ribose 5-phosphate(2-)  (cytosol)
   Genes: CGSSP11BS70_RS15285
   MetaNetX MNXR4396

Genes: CGSSP11BS70_RS15220, 406559.5.307_1.peg, CGSSP11BS70_RS19770, 406559.5.359_18.peg, 406559.5.360_18.peg, CGSSP11BS70_RS14920, 406559.5.876_32.peg, CGSSP11BS70_RS15285, CGSSP11BS70_RS20020, CGSSP11BS70_RS12565, CGSSP11BS70_RS20670, 406559.5.601_39.peg, 406559.5.1405_44.peg, 406559.5.1406_43.peg, 406559.5.2033_42.peg, CGSSP11BS70_RS22590